fatty acid elongation -- saturated in Ectocarpus
Subsystem of phaeogem Ectocarpus sp6 SP, a genome-scale metabolic model of Ectocarpus. It holds 5 reactions and 25 genes.

1. (3R)-3-hydroxyacyl-[acyl-carrier protein] hydro-lyase (trans-2-enoyl-[acyl-carrier protein]-forming) (3-HYDROXYDECANOYL-ACP-DEHYDR-RXN)
   a (3R)-3-hydroxyacyl-[acyl-carrier protein] → a trans-2-enoyl-[acyl-carrier protein] + H2O  (cytosol)
   Genes: Ecto_sp6_S_contig16_4422_1

2. 2,3,4-saturated-fatty-acid-[acp] reductase (ENOYL-ACP-REDUCT-NADH-RXN)
   a trans-2-enoyl-[acyl-carrier protein] + NADH + H+ → a 2,3,4-saturated fatty acyl-[acp] + NAD+  (cytosol)
   Genes: (Ecto_sp6_S_contig3_8965_1) or (Ecto_sp6_S_contig51_13622_1) or (Ecto_sp6_S_contig55_14144_1)

3. 3-oxoacyl-[acyl-carrier protein] synthase (3-OXOACYL-ACP-SYNTH-RXN)
   a 2,3,4-saturated fatty acyl-[acp] + a malonyl-[acp] + H+ → a 3-oxoacyl-[acp] + CO2 + a soluble [acyl-carrier protein]  (cytosol)
   Genes: (Ecto_sp6_S_contig22_6860_1) or (Ecto_sp6_S_contig26_7995_1) or (Ecto_sp6_S_contig12_2046_1) or (Ecto_sp6_S_contig12_2045_1) or (Ecto_sp6_S_contig62_15040_1) or (Ecto_sp6_S_contig97_18697_1) or (Ecto_sp6_S_contig22_6860_1 and Ecto_sp6_S_contig22_6859_1) or (Ecto_sp6_S_contig3_9066_1) or (Ecto_sp6_S_contig12_2046_1 and Ecto_sp6_S_contig3_9066_1)

4. (3R)-3-Hydroxyacyl-[acyl-carrier-protein]:NADP+ oxidoreductase (3-OXOACYL-ACP-REDUCT-RXN)
   a 3-oxoacyl-[acp] + NADPH + H+ → a (3R)-3-hydroxyacyl-[acyl-carrier protein] + NADP+  (cytosol)
   Genes: (Ecto_sp6_S_contig48_12848_1) or (Ecto_sp6_S_contig4_11235_1) or (Ecto_sp6_S_contig134_3219_1) or (Ecto_sp6_S_contig18_5224_1) or (Ecto_sp6_S_contig4_11548_1) or (Ecto_sp6_S_contig1_299_1) or (Ecto_sp6_S_contig7_15992_1) or (Ecto_sp6_S_contig35_10450_1) or (Ecto_sp6_S_contig53_13821_1 and Ecto_sp6_S_contig53_13820_1 and Ecto_sp6_S_contig251_7821_1 and Ecto_sp6_S_contig251_7820_1) or (Ecto_sp6_S_contig112_1558_1)

5. 2,3,4-saturated fatty acyl-[acp] dehydrogenase (ENOYL-ACP-REDUCT-NADPH-RXN)
   NADPH + a trans-2-enoyl-[acyl-carrier protein] + H+ → a 2,3,4-saturated fatty acyl-[acp] + NADP+  (cytosol)
   Genes: (Ecto_sp6_S_contig3_8965_1) or (Ecto_sp6_S_contig55_14144_1)

Genes: Ecto_sp6_S_contig16_4422_1, Ecto_sp6_S_contig48_12848_1, Ecto_sp6_S_contig4_11235_1, Ecto_sp6_S_contig134_3219_1, Ecto_sp6_S_contig18_5224_1, Ecto_sp6_S_contig4_11548_1, Ecto_sp6_S_contig1_299_1, Ecto_sp6_S_contig7_15992_1, Ecto_sp6_S_contig35_10450_1, Ecto_sp6_S_contig53_13821_1, Ecto_sp6_S_contig53_13820_1, Ecto_sp6_S_contig251_7821_1, Ecto_sp6_S_contig251_7820_1, Ecto_sp6_S_contig112_1558_1, Ecto_sp6_S_contig22_6860_1, Ecto_sp6_S_contig26_7995_1, Ecto_sp6_S_contig12_2046_1, Ecto_sp6_S_contig12_2045_1, Ecto_sp6_S_contig62_15040_1, Ecto_sp6_S_contig97_18697_1, Ecto_sp6_S_contig22_6859_1, Ecto_sp6_S_contig3_9066_1, Ecto_sp6_S_contig3_8965_1, Ecto_sp6_S_contig51_13622_1, Ecto_sp6_S_contig55_14144_1